One subsystem of Faecimonas_gallistercoris_corn_gapFilled_adapted (ParkinsonLab/Chicken_microbiome), a genome-scale metabolic model of an organism or community that the file does not name: 38 reactions and 2 genes.

reaction | equation | compartment | EC | gene rule | PMID
Butyryl-[acyl-carrier protein]:malonyl-CoA C-acyltransferase(decarboxylating, oxoacyl- and enoyl-reducing) | H+ + NADH + But-2-enoyl-[acyl-carrier protein] → NAD + Butyryl-ACP | cytosol | 2.3.1.85, 2.3.1.86 | k141_313_29359_27683 | -
butyryl-[acyl-carrier protein]:malonyl-[acyl-carrier-protein] C-acyltransferase (decarboxylating) | H+ + Butyryl-ACP + Malonyl-acyl-carrierprotein- → CO2 + 3-Oxohexanoyl-[acp] + ACP | cytosol | 2.3.1.85, 2.3.1.86 | k141_313_29359_27683 | -
(3R)-3-Hydroxyhexanoyl-[acyl-carrier-protein]:NADP+ oxidoreductase | NADP + D-3-Hydroxyhexanoyl-[acp] ⇌ H+ + NADPH + 3-Oxohexanoyl-[acp] | cytosol | 2.3.1.85, 2.3.1.86 | k141_313_29359_27683 | -
Dodecanoyl-[acyl-carrier protein]:malonyl-CoA C-acyltransferase(decarboxylating, oxoacyl- and enoyl-reducing) | H+ + NADH + (2E)-Dodecenoyl-[acp] → NAD + Dodecanoyl-ACP | cytosol | 2.3.1.85, 2.3.1.86 | k141_313_29359_27683 | -
dodecanoyl-[acyl-carrier-protein]:malonyl-[acyl-carrier-protein] C-acyltransferase (decarboxylating) | H+ + Dodecanoyl-ACP + Malonyl-acyl-carrierprotein- → CO2 + 3-oxotetradecanoyl-acp + ACP | cytosol | 2.3.1.85, 2.3.1.86 | k141_313_29359_27683 | -
(3R)-3-Hydroxytetradecanoyl-[acyl-carrier-protein]:NADP+ oxidoreductase | NADP + HMA ⇌ H+ + NADPH + 3-oxotetradecanoyl-acp | cytosol | 2.3.1.85, 2.3.1.86 | k141_313_29359_27683 | -
Dodecanoyl-[acyl-carrier-protein] hydrolase | H2O + Dodecanoyl-ACP → H+ + ACP + ddca | cytosol | 3.1.2.21 | k141_314_5188_3455 | -
(3R)-3-Hydroxybutanoyl-[acyl-carrier-protein] hydro-lyase | D-3-Hydroxyhexanoyl-[acp] ⇌ H2O + (2E)-Hexenoyl-[acp] | cytosol | 2.3.1.85, 2.3.1.86 | k141_313_29359_27683 | -
Hexanoyl-[acyl-carrier protein]:malonyl-CoA C-acyltransferase(decarboxylating, oxoacyl- and enoyl-reducing) | H+ + NADH + (2E)-Hexenoyl-[acp] → NAD + Hexanoyl-ACP | cytosol | 2.3.1.85, 2.3.1.86 | k141_313_29359_27683 | -
hexanoyl-[acyl-carrier protein]:malonyl-[acyl-carrier-protein] C-acyltransferase (decarboxylating) | H+ + Hexanoyl-ACP + Malonyl-acyl-carrierprotein- → CO2 + 3-oxooctanoyl-acp + ACP | cytosol | 2.3.1.85, 2.3.1.86 | k141_313_29359_27683 | -
(3R)-3-Hydroxyoctanoyl-[acyl-carrier-protein]:NADP+ oxidoreductase | NADP + (R)-3-Hydroxyoctanoyl-[acyl-carrier protein] ⇌ H+ + NADPH + 3-oxooctanoyl-acp | cytosol | 2.3.1.85, 2.3.1.86 | k141_313_29359_27683 | -
Hexanoyl-[acyl-carrier protein]:oxoacyl- and enoyl-reducing and thioester-hydrolysing) | H+ + NADPH + (2E)-Hexenoyl-[acp] → NADP + Hexanoyl-ACP | cytosol | 2.3.1.86, 2.3.1.85 | k141_313_29359_27683 | -
(3R)-3-Hydroxypalmitoyl-[acyl-carrier-protein] hydro-lyase | R-3-hydroxypalmitoyl-acyl-carrierprotein- ⇌ H2O + (2E)-Hexadecenoyl-[acp] | cytosol | 2.3.1.85, 2.3.1.86 | k141_313_29359_27683 | -
Hexadecanoyl-[acyl-carrier protein]:malonyl-CoA C-acyltransferase(decarboxylating, oxoacyl- and enoyl-reducing) | H+ + NADH + (2E)-Hexadecenoyl-[acp] → NAD + hexadecanoyl-acp | cytosol | 2.3.1.85, 2.3.1.86 | k141_313_29359_27683 | -
Hexadecanoyl-[acyl-carrier protein:malonyl-CoA C-acyltransferase(decarboxylating, oxoacyl- and enoyl-reducing and thioester-hydrolysing) | H+ + NADPH + (2E)-Hexadecenoyl-[acp] → NADP + hexadecanoyl-acp | cytosol | 2.3.1.86, 2.3.1.85 | k141_313_29359_27683 | -
(3R)-3-Hydroxybutanoyl-[acyl-carrier-protein] hydro-lyase | (R)-3-Hydroxyoctanoyl-[acyl-carrier protein] → H2O + (2E)-Octenoyl-[acp] | cytosol | 2.3.1.85, 2.3.1.86 | k141_313_29359_27683 | -
Octanoyl-[acyl-carrier protein]:malonyl-CoA C-acyltransferase(decarboxylating, oxoacyl- and enoyl-reducing) | H+ + NADH + (2E)-Octenoyl-[acp] → NAD + Octanoyl-ACP | cytosol | 2.3.1.85, 2.3.1.86 | k141_313_29359_27683 | -
Octanoyl-[acyl-carrier protein]:malonyl-[acyl-carrier-protein] C-acyltransferase (decarboxylating) | H+ + Octanoyl-ACP + Malonyl-acyl-carrierprotein- → CO2 + 3-oxodecanoyl-acp + ACP | cytosol | 2.3.1.85, 2.3.1.86 | k141_313_29359_27683 | -
(3R)-3-Hydroxydecanoyl-[acyl-carrier-protein]:NADP+ oxidoreductase | H+ + NADPH + 3-oxodecanoyl-acp → NADP + (R)-3-Hydroxydecanoyl-[acyl-carrier protein] | cytosol | 2.3.1.85, 2.3.1.86 | k141_313_29359_27683 | -
(3R)-3-Hydroxybutanoyl-[acyl-carrier-protein] hydro-lyase | (R)-3-Hydroxydecanoyl-[acyl-carrier protein] ⇌ H2O + (2E)-Decenoyl-[acp] | cytosol | 2.3.1.85, 2.3.1.86 | k141_313_29359_27683 | -
Decanoyl-[acyl-carrier protein]:malonyl-CoA C-acyltransferase(decarboxylating, oxoacyl- and enoyl-reducing) | H+ + NADH + (2E)-Decenoyl-[acp] → NAD + Decanoyl-ACP | cytosol | 2.3.1.85, 2.3.1.86 | k141_313_29359_27683 | -
Decanoyl-[acyl-carrier protein]:malonyl-[acyl-carrier-protein] C-acyltransferase (decarboxylating) | H+ + Decanoyl-ACP + Malonyl-acyl-carrierprotein- → CO2 + 3-oxododecanoyl-acp + ACP | cytosol | 2.3.1.85, 2.3.1.86 | k141_313_29359_27683 | -
(3R)-3-Hydroxydodecanoyl-[acyl-carrier-protein]:NADP+ oxidoreductase | NADP + D-3-Hydroxydodecanoyl-[acp] ⇌ H+ + NADPH + 3-oxododecanoyl-acp | cytosol | 2.3.1.85, 2.3.1.86 | k141_313_29359_27683 | -
fatty-acyl-ACP hydrolase | H2O + Decanoyl-ACP → H+ + ACP + Decanoate | cytosol | 3.1.2.14 | - | -
Decanoyl-[acyl-carrier protein]:malonyl-CoA C-acyltransferase(decarboxylating, oxoacyl- and enoyl-reducing and thioester-hydrolysing) | H+ + NADPH + (2E)-Decenoyl-[acp] → NADP + Decanoyl-ACP | cytosol | 2.3.1.86, 2.3.1.85 | k141_313_29359_27683 | -
fatty-acyl-ACP hydrolase | H2O + Octanoyl-ACP → H+ + ACP + octanoate | cytosol | 3.1.2.14 | - | -
Octanoyl-[acyl-carrier protein]:malonyl-CoA C-acyltransferase(decarboxylating, oxoacyl- and enoyl-reducing and thioester-hydrolysing) | H+ + NADPH + (2E)-Octenoyl-[acp] → NADP + Octanoyl-ACP | cytosol | 2.3.1.86, 2.3.1.85 | k141_313_29359_27683 | -
(3R)-3-Hydroxypalmitoyl-[acyl-carrier-protein] hydro-lyase | HMA ⇌ H2O + (2E)-Tetradecenoyl-[acp] | cytosol | 2.3.1.85, 2.3.1.86 | k141_313_29359_27683 | -
Tetradecanoyl-[acyl-carrier protein]:malonyl-CoA C-acyltransferase(decarboxylating, oxoacyl- and enoyl-reducing) | H+ + NADH + (2E)-Tetradecenoyl-[acp] → NAD + Myristoyl-ACP | cytosol | 2.3.1.85, 2.3.1.86 | k141_313_29359_27683 | -
Tetradecanoyl-[acyl-carrier protein]:malonyl-[acyl-carrier-protein] C-acyltransferase (decarboxylating) | H+ + Myristoyl-ACP + Malonyl-acyl-carrierprotein- → CO2 + 3-oxohexadecanoyl-acp + ACP | cytosol | 2.3.1.85, 2.3.1.86 | k141_313_29359_27683 | -
(3R)-3-Hydroxypalmitoyl-[acyl-carrier-protein]:NADP+ oxidoreductase | NADP + R-3-hydroxypalmitoyl-acyl-carrierprotein- ⇌ H+ + NADPH + 3-oxohexadecanoyl-acp | cytosol | 2.3.1.85, 2.3.1.86 | k141_313_29359_27683 | -
fatty-acyl-ACP hydrolase | H2O + Myristoyl-ACP → H+ + ACP + Myristic acid | cytosol | 3.1.2.14 | - | -
Tetradecanoyl-[acyl-carrier protein]:malonyl-CoA C-acyltransferase(decarboxylating, oxoacyl- and enoyl-reducing and thioester-hydrolysing) | H+ + NADPH + (2E)-Tetradecenoyl-[acp] → NADP + Myristoyl-ACP | cytosol | 2.3.1.86, 2.3.1.85 | k141_313_29359_27683 | -
(3R)-3-Hydroxybutanoyl-[acyl-carrier protein]:NADP+ oxidoreductase | NADP + (R)-3-Hydroxybutanoyl-[acyl-carrier protein] ⇌ H+ + NADPH + Acetoacetyl-ACP | cytosol | 2.3.1.85, 2.3.1.86 | k141_313_29359_27683 | -
Acyl-[acyl-carrier-protein]:malonyl-[acyl-carrier-protein] C-acyltransferase (decarboxylating) | H+ + Malonyl-acyl-carrierprotein- + Acetyl-ACP → CO2 + Acetoacetyl-ACP + ACP | cytosol | 2.3.1.85, 2.3.1.86 | k141_313_29359_27683 | -
Dodecanoyl-[acyl-carrier protein]: malonyl-CoA C-acyltransferase(decarboxylating, oxoacyl- and enoyl-reducing and thioester-hydrolysing) | H+ + NADPH + (2E)-Dodecenoyl-[acp] → NADP + Dodecanoyl-ACP | cytosol | 2.3.1.86, 2.3.1.85 | k141_313_29359_27683 | -
fatty-acyl-ACP hydrolase | H2O + Octadecanoyl-ACP → H+ + ACP + ocdca | cytosol | 3.1.2.14 | - | -
RXN-9548 | H2O + Stearoyl-[acyl-carrier protein] → H+ + ACP + ocdca | cytosol | 3.1.2.14 | - | -

Subsystem: odd iso-branched-chain fatty acid biosynthesis